A KEGG organism pathway
Organism: Nocardia yamanashiensis (Prokaryotes > Bacteria > Actinomycetota > Nocardia)
Derived from the reference map by orthology, which does not show that the pathway is active here.

Reaction sequence 1:
1. D-Fructose 6-phosphate => D-Glucosamine 6-phosphate. L-Glutamine + D-Fructose 6-phosphate <=> L-Glutamate + D-Glucosamine 6-phosphate (R00768, EC 2.6.1.16). Catalysed by glutamine---fructose-6-phosphate transaminase (isomerizing): glmS (LTV02_26515), glmS (LTV02_31450).
2. D-Glucosamine 6-phosphate => alpha-D-Glucosamine 1-phosphate. alpha-D-Glucosamine 1-phosphate <=> D-Glucosamine 6-phosphate (R02060, EC 5.4.2.10). Catalysed by phosphoglucosamine mutase: glmM (LTV02_26555).
3. alpha-D-Glucosamine 1-phosphate => N-Acetyl-alpha-D-glucosamine 1-phosphate. Acetyl-CoA + alpha-D-Glucosamine 1-phosphate <=> CoA + N-Acetyl-alpha-D-glucosamine 1-phosphate (R05332, EC 2.3.1.157). Catalysed by bifunctional UDP-N-acetylglucosamine pyrophosphorylase / glucosamine-1-phosphate N-acetyltransferase: glmU (LTV02_22505).
4. N-Acetyl-alpha-D-glucosamine 1-phosphate => UDP-N-acetyl-alpha-D-glucosamine. UTP + N-Acetyl-alpha-D-glucosamine 1-phosphate <=> Diphosphate + UDP-N-acetyl-alpha-D-glucosamine (R00416, EC 2.7.7.23). Catalysed by bifunctional UDP-N-acetylglucosamine pyrophosphorylase / glucosamine-1-phosphate N-acetyltransferase: glmU.
5. UDP-N-acetyl-alpha-D-glucosamine => UDP-N-acetyl-3-(1-carboxyvinyl)-D-glucosamine. Phosphoenolpyruvate + UDP-N-acetyl-alpha-D-glucosamine <=> UDP-N-acetyl-3-(1-carboxyvinyl)-D-glucosamine + Orthophosphate (R00660, EC 2.5.1.7). Catalysed by UDP-N-acetylglucosamine 1-carboxyvinyltransferase: murA (LTV02_25290).
6. UDP-N-acetyl-3-(1-carboxyvinyl)-D-glucosamine => UDP-N-acetylmuramate. UDP-N-acetylmuramate + NAD+ <=> UDP-N-acetyl-3-(1-carboxyvinyl)-D-glucosamine + NADH + H+ (R03191, EC 1.3.1.98). Catalysed by UDP-N-acetylmuramate dehydrogenase: LTV02_24800. Alternatively: UDP-N-acetylmuramate + NADP+ <=> UDP-N-acetyl-3-(1-carboxyvinyl)-D-glucosamine + NADPH + H+ (R03192, EC 1.3.1.98). Catalysed by UDP-N-acetylmuramate dehydrogenase: LTV02_24800.

Reaction sequence 2:
1. alpha-D-Glucose => alpha-D-Glucose 6-phosphate. ATP + alpha-D-Glucose <=> ADP + alpha-D-Glucose 6-phosphate (R01786, EC 2.7.1.2). Catalysed by glucokinase: LTV02_24750, LTV02_34375, LTV02_37085. Alternatively: Polyphosphate + alpha-D-Glucose <=> Polyphosphate + alpha-D-Glucose 6-phosphate (R02189, EC 2.7.1.63). Catalysed by polyphosphate glucokinase: LTV02_04485.
2. alpha-D-Glucose 6-phosphate => D-Glucose 1-phosphate. D-Glucose 1-phosphate <=> alpha-D-Glucose 6-phosphate (R00959, EC 5.4.2.2). Catalysed by phosphoglucomutase: pgm (LTV02_19385).
3. D-Glucose 1-phosphate => UDP-glucose. UTP + D-Glucose 1-phosphate <=> Diphosphate + UDP-glucose (R00289, EC 2.7.7.9). Catalysed by UTP--glucose-1-phosphate uridylyltransferase: LTV02_23145, LTV02_34620.

Reaction sequence 3:
1. D-Glucose 1-phosphate => dTDP-glucose. dTTP + D-Glucose 1-phosphate <=> Diphosphate + dTDP-glucose (R02328, EC 2.7.7.24). Catalysed by glucose-1-phosphate thymidylyltransferase: rfbA (LTV02_30635).
2. dTDP-glucose => dTDP-4-oxo-6-deoxy-D-glucose. dTDP-glucose <=> dTDP-4-oxo-6-deoxy-D-glucose + H2O (R06513, EC 4.2.1.46). Catalysed by dTDP-glucose 4,6-dehydratase: rfbB (LTV02_30620).
3. dTDP-4-oxo-6-deoxy-D-glucose <=> dTDP-4-dehydro-beta-L-rhamnose (R06514, EC 5.1.3.13). Catalysed by dTDP-4-dehydrorhamnose 3,5-epimerase: rfbC (LTV02_14435), LTV02_30640.
4. dTDP-4-dehydro-beta-L-rhamnose => dTDP-L-rhamnose. dTDP-L-rhamnose + NADP+ <=> dTDP-4-dehydro-beta-L-rhamnose + NADPH + H+ (R02777, EC 1.1.1.133). Catalysed by dTDP-4-dehydrorhamnose reductase: rfbD (LTV02_20740).

Reaction sequence 4:
1. D-Fructose 6-phosphate <=> D-Mannose 6-phosphate. D-Mannose 6-phosphate <=> D-Fructose 6-phosphate (R00772, EC 5.3.1.8). Catalysed by mannose-6-phosphate isomerase: manA (LTV02_20700).
2. D-Mannose 6-phosphate <=> D-Mannose 1-phosphate (R01818, EC 5.4.2.8). Catalysed by phosphomannomutase: LTV02_20690, LTV02_25975.
3. D-Mannose 1-phosphate => GDP-mannose. GTP + D-Mannose 1-phosphate <=> Diphosphate + GDP-mannose (R00885, EC 2.7.7.13). Catalysed by mannose-1-phosphate guanylyltransferase: LTV02_20730.

Reaction sequence 5:
1. UDP-glucose <=> UDP-alpha-D-galactose (R00291, EC 5.1.3.2). Catalysed by UDP-glucose 4-epimerase: galE (LTV02_03635), LTV02_19870, LTV02_24650.
2. UDP-alpha-D-galactose <=> UDP-alpha-D-galactofuranose (R00505, EC 5.4.99.9). Catalysed by UDP-galactopyranose mutase: glf (LTV02_30865).

Further reactions:
* D-Glucose 1-phosphate => CDP-glucose. CTP + D-Glucose 1-phosphate <=> Diphosphate + CDP-glucose (R00956, EC 2.7.7.33). Catalysed by glucose-1-phosphate cytidylyltransferase: LTV02_14420.
* dTDP-4-oxo-6-deoxy-D-glucose => dTDP-4-amino-4,6-dideoxy-D-galactose. dTDP-4-amino-4,6-dideoxy-D-galactose + 2-Oxoglutarate <=> dTDP-4-oxo-6-deoxy-D-glucose + L-Glutamate (R04438, EC 2.6.1.59). Catalysed by dTDP-4-amino-4,6-dideoxygalactose transaminase: rffA (LTV02_35930).
* UDP-glucose => UDP-glucuronate. UDP-glucose + H2O + 2 NAD+ <=> UDP-glucuronate + 2 NADH + 2 H+ (R00286, EC 1.1.1.22). Catalysed by UDPglucose 6-dehydrogenase: LTV02_28995.
* alpha-D-Galactose => alpha-D-Galactose 1-phosphate. ATP + alpha-D-Galactose <=> ADP + alpha-D-Galactose 1-phosphate (R01092, EC 2.7.1.6). Catalysed by galactokinase: galK (LTV02_19785).
* D-Glucose 1-phosphate => ADP-glucose. ATP + D-Glucose 1-phosphate <=> Diphosphate + ADP-glucose (R00948, EC 2.7.7.27). Catalysed by glucose-1-phosphate adenylyltransferase: glgC (LTV02_21190).
* dTDP-6-deoxy-beta-L-talose <=> dTDP-L-rhamnose (R10279, EC 5.1.3.25). Catalysed by dTDP-L-rhamnose 4-epimerase: LTV02_26660, LTV02_35975.
* alpha-D-Glucose 6-phosphate <=> D-Fructose 6-phosphate (R13199, EC 5.3.1.9). Catalysed by glucose-6-phosphate isomerase: pgi (LTV02_23370).
* UDP-L-arabinose <=> UDP-L-arabinofuranose (R09009, EC 5.4.99.9). Catalysed by UDP-galactopyranose mutase: glf.

This pathway is Biosynthesis of nucleotide sugars - Nocardia yamanashiensis.
KEGG pathway nya01250
Class: Pathway map

Modules complete in this genome:
* UDP-Glc biosynthesis, Glc => UDP-Glc (M00549)
* dTDP-L-Rha biosynthesis, Glc-1P => dTDP-L-Rha (M00793)
* UDP-GlcNAc biosynthesis, prokaryotes, Fru-6P => UDP-GlcNAc (M00909)
* UDP-MurNAc biosynthesis, Fru-6P => UDP-MurNAc (M00995)
* UDP-Galf biosynthesis, UDP-Glc => UDP-Galf (M01004)
* GDP-Man biosynthesis, Fru-6P => GDP-Man (M01000)
